One subsystem of I46 (AGStecher/OMM12-Resource), a genome-scale metabolic model of [Clostridium] innocuum: 65 reactions and 6 genes.

1. Succinyl-CoA:acetyl-CoA C-acyltransferase, EC 2.3.1.9, 2.3.1.16
   CoA + 3-Oxoadipyl-CoA → Acetyl-CoA + Succinyl-CoA  (cytosol)
   Genes: QQR26025_1 or QQR26026_1

2. acetyl-CoA:propanoyl-CoA 2-C-acetyltransferase, EC 2.3.1.9, 2.3.1.16
   Acetyl-CoA + Propionyl-CoA ⇌ CoA + 2-Methylacetoacetyl-CoA  (cytosol)
   Genes: QQR26025_1 or QQR26026_1

3. (2S,3S)-3-hydroxy-2-methylbutanoyl-CoA:NAD+ oxidoreductase, EC 1.1.1.178
   NAD + 2-methyl-3-hydroxy-butyryl-CoA ⇌ H+ + NADH + 2-Methylacetoacetyl-CoA  (cytosol)

4. 3-hydroxy-2-methylbutyryl-CoA-dehydrogenase, EC 1.1.1.178
   NAD + 3-Hydroxy-2-methyl-butyryl-CoA ⇌ 2 H+ + NADH + 2-Methylacetoacetyl-CoA  (cytosol)

5. butanoyl-CoA:acetyl-CoA C-butanoyltransferase, EC 2.3.1.9, 2.3.1.16
   Acetyl-CoA + Butyryl-CoA ⇌ CoA + 3-Oxohexanoyl-CoA  (cytosol)
   Genes: QQR26025_1 or QQR26026_1

6. (S)-Hydroxyhexanoyl-CoA:NAD+ oxidoreductase, EC 1.1.1.35
   NAD + (S)-Hydroxyhexanoyl-CoA ⇌ H+ + NADH + 3-Oxohexanoyl-CoA  (cytosol)
   Genes: QQR26030_1

7. Octanoyl-CoA:acetyl-CoA C-acyltransferase, EC 2.3.1.9, 2.3.1.16
   Acetyl-CoA + Octanoyl-CoA ⇌ CoA + 3-Oxodecanoyl-CoA  (cytosol)
   Genes: QQR26025_1 or QQR26026_1

8. (S)-Hydroxydecanoyl-CoA:NAD+ oxidoreductase, EC 1.1.1.35
   NAD + (S)-Hydroxydecanoyl-CoA ⇌ H+ + NADH + 3-Oxodecanoyl-CoA  (cytosol)
   Genes: QQR26030_1

9. myristoyl-CoA:acetylCoA C-myristoyltransferase, EC 2.3.1.9, 2.3.1.16
   Acetyl-CoA + Myristoyl-CoA ⇌ CoA + 3-Oxopalmitoyl-CoA  (cytosol)
   Genes: QQR26025_1 or QQR26026_1

10. (S)-3-Hydroxyhexadecanoyl-CoA:NAD+ oxidoreductase, EC 1.1.1.35
   NAD + (S)-3-Hydroxyhexadecanoyl-CoA ⇌ H+ + NADH + 3-Oxopalmitoyl-CoA  (cytosol)
   Genes: QQR26030_1

11. Decanoyl-CoA:acetyl-CoA C-acyltransferase, EC 2.3.1.9, 2.3.1.16
   Acetyl-CoA + Decanoyl-CoA ⇌ CoA + 3-Oxododecanoyl-CoA  (cytosol)
   Genes: QQR26025_1 or QQR26026_1

12. (S)-3-Hydroxydodecanoyl-CoA:NAD+ oxidoreductase, EC 1.1.1.35
   NAD + (S)-3-Hydroxydodecanoyl-CoA ⇌ H+ + NADH + 3-Oxododecanoyl-CoA  (cytosol)
   Genes: QQR26030_1

13. Hexanoyl-CoA:acetyl-CoA C-acyltransferase, EC 2.3.1.9, 2.3.1.16
   Acetyl-CoA + Hexanoyl-CoA ⇌ CoA + 3-Oxooctanoyl-CoA  (cytosol)
   Genes: QQR26025_1 or QQR26026_1

14. (S)-Hydroxyoctanoyl-CoA:NAD+ oxidoreductase, EC 1.1.1.35
   NAD + (S)-Hydroxyoctanoyl-CoA ⇌ H+ + NADH + 3-Oxooctanoyl-CoA  (cytosol)
   Genes: QQR26030_1

15. rxn03796, EC 2.3.1.9, 2.3.1.16
   CoA + Benzoyl acetyl-CoA ⇌ H+ + Acetyl-CoA + Benzoyl-CoA  (cytosol)
   Genes: QQR26025_1 or QQR26026_1

16. Acyl-CoA:acetyl-CoA C-acyltransferase, EC 2.3.1.9, 2.3.1.16
   Acetyl-CoA + Acyl-CoA ⇌ CoA + 3-Oxoacyl-CoA  (cytosol)
   Genes: QQR26025_1 or QQR26026_1

17. (3S)-3-Hydroxyacyl-CoA:NAD+ oxidoreductase, EC 1.1.1.35
   NAD + (S)-3-Hydroxyacyl-CoA ⇌ H+ + NADH + 3-Oxoacyl-CoA  (cytosol)
   Genes: QQR26030_1

18. Lauroyl-CoA:acetyl-CoA C-acyltransferase, EC 2.3.1.9, 2.3.1.16
   Acetyl-CoA + Lauroyl-CoA ⇌ CoA + 3-Oxotetradecanoyl-CoA  (cytosol)
   Genes: QQR26025_1 or QQR26026_1

19. (S)-3-Hydroxytetradecanoyl-CoA:NAD+ oxidoreductase, EC 1.1.1.35
   H+ + NADH + 3-Oxotetradecanoyl-CoA → NAD + (S)-3-Hydroxytetradecanoyl-CoA  (cytosol)
   Genes: QQR26030_1

20. (S)-3-Hydroxytetradecanoyl-CoA hydro-lyase, EC 4.2.1.74
   (S)-3-Hydroxytetradecanoyl-CoA ⇌ H2O + (2E)-Tetradecenoyl-CoA  (cytosol)
   Genes: QQR26031_1

21. rxn07681, EC 2.3.1.9, 2.3.1.16
   Acetyl-CoA + OPC6-CoA ⇌ CoA + 3-Oxo-OPC8-CoA  (cytosol)
   Genes: QQR26025_1 or QQR26026_1

22. rxn07680, EC 1.1.1.35
   NAD + 3-Hydroxy-OPC8-CoA ⇌ H+ + NADH + 3-Oxo-OPC8-CoA  (cytosol)
   Genes: QQR26030_1

23. rxn07685, EC 2.3.1.9, 2.3.1.16
   Acetyl-CoA + OPC4-CoA ⇌ CoA + 3-Oxo-OPC6-CoA  (cytosol)
   Genes: QQR26025_1 or QQR26026_1

24. rxn07684, EC 1.1.1.35
   NAD + 3-Hydroxy-OPC6-CoA ⇌ H+ + NADH + 3-Oxo-OPC6-CoA  (cytosol)
   Genes: QQR26030_1

25. rxn07689, EC 2.3.1.9, 2.3.1.16
   Acetyl-CoA + (+)-7-Isojasmonic acid CoA ⇌ CoA + 3-Oxo-OPC4-CoA  (cytosol)
   Genes: QQR26025_1 or QQR26026_1

26. rxn07688, EC 1.1.1.35
   NAD + 3-Hydroxy-OPC4-CoA ⇌ H+ + NADH + 3-Oxo-OPC4-CoA  (cytosol)
   Genes: QQR26030_1

27. rxn07727, EC 2.3.1.9, 2.3.1.16
   Acetyl-CoA + (4Z,7Z,10Z,13Z,16Z,19Z)-Docosahexaenoyl-CoA ⇌ CoA + (6Z,9Z,12Z,15Z,18Z,21Z)-3-Oxotetracosahexa-6,9,12,15,18,21-enoyl-CoA  (cytosol)
   Genes: QQR26025_1 or QQR26026_1

28. rxn07743, EC 2.3.1.9, 2.3.1.16
   Acetyl-CoA + (4Z,7Z,10Z,13Z,16Z)-Docosapentaenoyl-CoA ⇌ CoA + (6Z,9Z,12Z,15Z,18Z)-3-Oxotetracosapenta-6,9,12,15,18-enoyl-CoA  (cytosol)
   Genes: QQR26025_1 or QQR26026_1

29. 7-methyl-3-oxo-6-octenoyl-CoA:acetyl-CoA C-acyltransferase, EC 2.3.1.9, 2.3.1.16
   CoA + 7-Methyl-3-oxo-6-octenoyl-CoA ⇌ Acetyl-CoA + 5-Methylhex-4-enoyl-CoA  (cytosol)
   Genes: QQR26025_1 or QQR26026_1

30. 3-methylcrotonyl-CoA:acetyl-CoA C-acyltransferase, EC 2.3.1.9, 2.3.1.16
   CoA + 5-Methyl-3-oxo-4-hexenoyl-CoA ⇌ H+ + Acetyl-CoA + Dimethylacryloyl-CoA  (cytosol)
   Genes: QQR26025_1 or QQR26026_1

31. 3-Hydroxyisopentyl-CoA hydro-lyase, EC 4.2.1.17
   3-Hydroxyisovaleryl-CoA ⇌ H2O + H+ + Dimethylacryloyl-CoA  (cytosol)
   Genes: QQR26031_1

32. Butanoate:CoA ligase (AMP-forming), EC 6.2.1.2
   ATP + CoA + Butyrate → PPi + H+ + AMP + Butyryl-CoA  (cytosol)

33. (S)-3-Hydroxybutanoyl-CoA:NAD+ oxidoreductase, EC 1.1.1.35
   NAD + (S)-3-Hydroxybutyryl-CoA ⇌ H+ + NADH + Acetoacetyl-CoA  (cytosol)
   Genes: QQR26030_1

34. 3-Hydroxypropionyl-CoA hydro-lyase, EC 4.2.1.116
   3-Hydroxypropanoyl-CoA ⇌ H2O + Acrylyl-CoA  (cytosol)
   Genes: QQR26031_1

35. (S)-3-Hydroxydodecanoyl-CoA hydro-lyase, EC 4.2.1.74
   (S)-3-Hydroxydodecanoyl-CoA ⇌ H2O + (2E)-Dodecenoyl-CoA  (cytosol)
   Genes: QQR26031_1

36. (2S,3S)-3-Hydroxy-2-methylbutanoyl-CoA hydro-liase, EC 4.2.1.17
   2-methyl-3-hydroxy-butyryl-CoA ⇌ H2O + Tiglyl-CoA  (cytosol)
   Genes: QQR26031_1

37. 2-methyl-branched-chain-acyl-CoA:NAD+ 2-oxidoreductase, EC 1.3.8.5, 1.3.1.52
   H+ + NADH + Tiglyl-CoA → NAD + 2-Methylbutyryl-CoA  (cytosol)
   Genes: QQR26027_1 or QQR27379_1

38. Enoyl-CoA-hydratase-1, EC 4.2.1.17
   H2O + H+ + Tiglyl-CoA ⇌ 3-Hydroxy-2-methyl-butyryl-CoA  (cytosol)
   Genes: QQR26031_1

39. (S)-3-Hydroxyisobutyryl-CoA hydro-lyase, EC 4.2.1.17
   H2O + Methacrylyl-CoA ⇌ (S)-3-Hydroxyisobutyryl-CoA  (cytosol)
   Genes: QQR26031_1

40. (S)-3-Hydroxyhexadecanoyl-CoA hydro-lyase, EC 4.2.1.74
   (S)-3-Hydroxyhexadecanoyl-CoA ⇌ H2O + (2E)-Hexadecenoyl-CoA  (cytosol)
   Genes: QQR26031_1

41. (S)-Hydroxydecanoyl-CoA hydro-lyase, EC 4.2.1.74
   (S)-Hydroxydecanoyl-CoA ⇌ H2O + (2E)-Decenoyl-CoA  (cytosol)
   Genes: QQR26031_1

42. (S)-Hydroxyoctanoyl-CoA hydro-lyase, EC 4.2.1.74
   (S)-Hydroxyoctanoyl-CoA ⇌ H2O + (2E)-Octenoyl-CoA  (cytosol)
   Genes: QQR26031_1

43. (S)-Hydroxyhexanoyl-CoA hydro-lyase, EC 4.2.1.74
   (S)-Hydroxyhexanoyl-CoA ⇌ H2O + (2E)-Hexenoyl-CoA  (cytosol)
   Genes: QQR26031_1

44. Hexanoyl-CoA:(acceptor) 2,3-oxidoreductase, EC 1.3.8.1
   H+ + FAD + Hexanoyl-CoA ⇌ FADH2 + (2E)-Hexenoyl-CoA  (cytosol)
   Genes: QQR26027_1 or QQR27379_1

45. 3alpha,7alpha,24-trihydroxy-5beta-cholestanoyl-CoA:NAD+ oxidoreductase, EC 1.1.1.35
   NAD + 3alpha,7alpha,24-Trihydroxy-5beta-cholestanoyl-CoA ⇌ H+ + NADH + 3alpha,7alpha-Dihydroxy-5beta-24-oxocholestanoyl-CoA  (cytosol)
   Genes: QQR26030_1

46. acetyl-CoA C-acyltransferase, putative / 3-ketoacyl-CoA thiolase, putative, EC 2.3.1.9, 2.3.1.16
   CoA + 3alpha,7alpha-Dihydroxy-5beta-24-oxocholestanoyl-CoA → Propionyl-CoA + Chenodeoxyglycocholoyl-CoA  (cytosol)
   Genes: QQR26025_1 or QQR26026_1

47. 3alpha,7alpha,12alpha,24-tetrahydroxy-5beta-cholestanoyl-CoA:NAD+ oxidoreductase, EC 1.1.1.35
   NAD + 3alpha,7alpha,12alpha,24-Tetrahydroxy-5beta-cholestanoyl-CoA ⇌ H+ + NADH + 3alpha,7alpha,12alpha-Trihydroxy-5beta-24-oxocholestanoyl-CoA  (cytosol)
   Genes: QQR26030_1

48. 3alpha,7alpha,12alpha,24-tetrahydroxy-5beta-cholestanoyl-CoA:NAD+ oxidoreductase, EC 1.1.1.35
   NAD + (24R,25R)-3alpha,7alpha,12alpha,24-Tetrahydroxy-5beta-cholestan-26- oyl-CoA ⇌ H+ + NADH + 3alpha,7alpha,12alpha-Trihydroxy-5beta-24-oxocholestanoyl-CoA  (cytosol)
   Genes: QQR26030_1

49. (3S)-3-Hydroxyacyl-CoA:NAD+ oxidoreductase, EC 1.1.1.35
   NAD + (Hydroxymethylphenyl)succinyl-CoA ⇌ H+ + NADH + Benzoylsuccinyl-CoA  (cytosol)
   Genes: QQR26030_1

50. cis-2-Methyl-5-isopropylhexa-2,5-dienoyl-CoA hydro-lyase, EC 4.2.1.17
   H2O + cis-2-Methyl-5-isopropylhexa-2,5-dienoyl-CoA ⇌ 3-Hydroxy-2,6-dimethyl-5-methylene-heptanoyl-CoA  (cytosol)
   Genes: QQR26031_1

51. trans-2-Methyl-5-isopropylhexa-2,5-dienoyl-CoA hydro-lyase, EC 4.2.1.17
   H2O + trans-2-Methyl-5-isopropylhexa-2,5-dienoyl-CoA ⇌ 3-Hydroxy-2,6-dimethyl-5-methylene-heptanoyl-CoA  (cytosol)
   Genes: QQR26031_1

52. (S)-3-hydroxyacyl-CoA:NAD+ oxidoreductase, EC 1.1.1.35
   H+ + NADH + 3-Oxoadipyl-CoA → NAD + (3S)-3-Hydroxyadipyl-CoA  (cytosol)
   Genes: QQR26030_1

53. (3S)-3-hydroxyacyl-CoA hydro-lyase, EC 4.2.1.17
   H2O + 5-Carboxy-2-pentenoyl-CoA ⇌ H+ + (3S)-3-Hydroxyadipyl-CoA  (cytosol)
   Genes: QQR26031_1

54. (3S)-3-Hydroxyacyl-CoA hydro-lyase, EC 4.2.1.74
   (S)-3-Hydroxyacyl-CoA ⇌ H2O + trans-2-Enoyl-CoA  (cytosol)
   Genes: QQR26031_1

55. (3R)-3-Hydroxyacyl-CoA hydro-lyase, EC 4.2.1.17
   (R)-3-Hydroxyacyl-CoA ⇌ H2O + cis-2,3-Dehydroacyl-CoA  (cytosol)
   Genes: QQR26031_1

56. rxn07679, EC 4.2.1.74
   3-Hydroxy-OPC8-CoA ⇌ H2O + trans-2-Enoyl-OPC8-CoA  (cytosol)
   Genes: QQR26031_1

57. rxn07683, EC 4.2.1.74
   3-Hydroxy-OPC6-CoA ⇌ H2O + trans-2-Enoyl-OPC6-CoA  (cytosol)
   Genes: QQR26031_1

58. rxn07687, EC 4.2.1.74
   3-Hydroxy-OPC4-CoA ⇌ H2O + trans-2-Enoyl-OPC4-CoA  (cytosol)
   Genes: QQR26031_1

59. 3-hydroxy-5-methylhex-4-enoyl-CoA hydro-lyase, EC 4.2.1.17
   H2O + (2E)-5-Methylhexa-2,4-dienoyl-CoA ⇌ 3-Hydroxy-5-methylhex-4-enoyl-CoA  (cytosol)
   Genes: QQR26031_1

60. 3-hydroxy-5-methylhex-4-enoyl-CoA:NAD+ oxidoreductase, EC 1.1.1.35
   NAD + 3-Hydroxy-5-methylhex-4-enoyl-CoA ⇌ H+ + NADH + 5-Methyl-3-oxo-4-hexenoyl-CoA  (cytosol)
   Genes: QQR26030_1

61. 3-hydroxyacyl-CoA dehydratase (3-hydroxyoctadecanoyl-CoA), EC 4.2.1.17
   (S)-3-Hydroxyoctadecanoyl-CoA ⇌ H2O + (2E)-Octadecenoyl-CoA  (cytosol)
   Genes: QQR26031_1

62. 3-hydroxyacyl-CoA dehydrogenase (3-oxooctadecanoyl-CoA), EC 1.1.1.35
   NAD + (S)-3-Hydroxyoctadecanoyl-CoA → H+ + NADH + 3-Oxostearoyl-CoA  (cytosol)
   Genes: QQR26030_1

63. 3-ketoacyl-CoA thiolase, EC 2.3.1.9, 2.3.1.16
   CoA + 3-Oxostearoyl-CoA → H+ + Acetyl-CoA + Palmitoyl-CoA  (cytosol)
   Genes: QQR26025_1 or QQR26026_1

64. Enoyl-CoA hydratase, EC 4.2.1.17
   H2O + H+ + Methacrylyl-CoA ⇌ 3-Hydroxyisobutyryl-CoA  (cytosol)
   Genes: QQR26031_1

65. 3-Hydroxy-2-methylpropanoate:NAD+ oxidoreductase, EC 1.1.1.35
   NAD + (2R)-3-hydroxy-2-methylpropanoate ⇌ H+ + NADH + (2S)-2-methyl-3-oxopropanoate  (cytosol)
   Genes: QQR26030_1

Genes: QQR26025_1, QQR26026_1, QQR26030_1, QQR26031_1, QQR26027_1, QQR27379_1

Subsystem: 2-methyl-branched fatty acid beta-oxidation